1313.39228 (emmamglass/PATHGENN): Amino sugar and nucleotide sugar metabolism
Organism: an organism or community that the file does not name
15 reactions and 20 genes.
The model file names no subsystems; reactions are grouped by the subsystem or pathway that their identifiers have in BiGG, VMH, KEGG or MetaCyc, so a group may be only a fragment of its pathway.
The model names genes by KEGG entries, such as spx:SPG_0062. These are probably homologs, not this organism's own genes.

- Chitobiose + H2O <=> 2 N-Acetyl-beta-D-glucosamine in the cytosol. chitobiose N-acetylglucosaminohydrolase (EC 3.2.1.52), encoded by spx:SPG_0062 or spd:SPD_1969 or sor:SOR_1642 or fbe:FF125_09250 or rmr:Rmar_0925.
- 5-acetamido-3,5-dideoxy-D-glycero-beta-D-galacto-non-2-ulopyranosonate <=> N-Acetyl-D-mannosamine + Pyruvate in the cytosol. N-Acetylneuraminate pyruvate-lyase (N-acetyl-D-mannosamine-forming) (EC 4.1.3.3), encoded by spn:SP_1676.
- UDP-L-Ara4FN + H+ + Undecaprenylphosphate <=> Undecaprenyl phosphate alpha-L-Ara4FN + UDP in the cytosol. Udp-4-Deoxy-4-Formamido-L-Arabinose:Undecaprenyl-Phosphate 4-Deoxy-4-Formamido-L-Arabinosyltransferase (EC 2.4.2.-, 2.7.8.30), encoded by smon:AWR27_14055.
- N-Acetyl-D-glucosamine 6-phosphate <=> N-Acetylmannosamine 6-phosphate in the cytosol. N-Acetyl-D-glucosamine 6-phosphate 2-epimerase (EC 5.1.3.9), encoded by spn:SP_1685 or len:LEP3755_23670.
- UDP-L-Ara4O + L-Glutamate <=> UDP-L-Ara4N + 2-Oxoglutarate in the cytosol. rxn07474 (EC 2.6.1.87, 2.6.1.92), encoded by ded:DHBDCA_p2675.
- H2O + N-Acetyl-D-glucosamine 6-phosphate <=> Acetate + D-Glucosamine phosphate in the cytosol. N-Acetyl-D-glucosamine-6-phosphate amidohydrolase (EC 3.5.1.25), encoded by spd:SPD_1866.
- H2O + D-Glucosamine phosphate <=> NH3 + 6-O-phosphonato-beta-D-fructofuranose in the cytosol. D-Glucosamine-6-Phosphate Aminohydrolase (Ketol Isomerizing) (EC 3.5.99.6), encoded by spd:SPD_1246.
- D-Glucosamine phosphate <=> D-Glucosamine1-phosphate in the cytosol. Phosphoglucosamine Mutase (EC 5.4.2.10), encoded by sjj:SPJ_1466.
- D-Glucosamine1-phosphate + Acetyl-CoA => CoA + H+ + N-Acetyl-D-glucosamine1-phosphate in the cytosol. Glucosamine-1-Phosphate N-Acetyltransferase (EC 2.3.1.157), encoded by spv:SPH_1089.
- UTP + N-Acetyl-D-glucosamine1-phosphate <=> UDP-N-acetylglucosamine + PPi in the cytosol. Udp-N-Acetylglucosamine Diphosphorylase (EC 2.7.7.23), encoded by spv:SPH_1089.
- UDP-N-acetylglucosamine + Phosphoenolpyruvate => UDP-N-acetylglucosamine enolpyruvate + Phosphate in the cytosol. Phosphoenolpyruvate:Udp-N-Acetyl-D-Glucosamine 1-Carboxyvinyl-Transferase (EC 2.5.1.7), encoded by spn:SP_1966 or psim:KR76_13505 or pak:HMPREF0675_4289 or spn:SP_1081.
- NADP + UDP-MurNAc <=> NADPH + H+ + UDP-N-acetylglucosamine enolpyruvate in the cytosol. UDP-N-acetylmuramate:NADP+ oxidoreductase (EC 1.1.1.158, 1.3.1.98), encoded by snm:SP70585_1428.
- UDP-MurNAc + NAD <=> NADH + H+ + UDP-N-acetylglucosamine enolpyruvate in the cytosol. UDP-N-acetylmuramate:NADP+ oxidoreductase (EC 1.1.1.158, 1.3.1.98), encoded by snm:SP70585_1428.
- UDP-N-acetylglucosamine => UDP-2-acetamido-2,6-dideoxy-beta-L-arabino-4-hexulose + H2O in the cytosol. Udp-N-Acetylglucosamine Hydro-Lyase (Inverting; Udp-2-Acetamido-2,6-Dideoxy-Beta-L-Arabino-Hexos-4-Ulose-Forming) (EC 4.2.1.115), encoded by gah:GAH_01467.
- UDP-N-acetylglucosamine <=> UDP-N-acetyl-D-mannosamine in the cytosol. UDP-N-acetyl-D-glucosamine 2-epimerase (EC 5.1.3.14), no gene assigned.

Genes: spv:SPH_1089, spn:SP_1966, psim:KR76_13505, pak:HMPREF0675_4289, spn:SP_1081, spx:SPG_0062, spd:SPD_1969, sor:SOR_1642, fbe:FF125_09250, rmr:Rmar_0925, spn:SP_1676, spd:SPD_1246, smon:AWR27_14055, spn:SP_1685, len:LEP3755_23670, gah:GAH_01467, ded:DHBDCA_p2675, spd:SPD_1866, snm:SP70585_1428, sjj:SPJ_1466